Galactose metabolism in Lactobacillus acidophilus DSM 20079 = JCM 1132 = NBRC 13951 = CIP 76.13
Subsystem of Lactobacillus acidophilus DSM 20079 = JCM 1132 = NBRC 13951 (Tjmoutinho/Lactobacillus), a genome-scale metabolic model of Lactobacillus acidophilus DSM 20079 = JCM 1132 = NBRC 13951 = CIP 76.13. It holds 13 reactions and 11 genes.
The model file names no subsystems; reactions are grouped by the subsystem or pathway that their identifiers have in BiGG, VMH, KEGG or MetaCyc, so a group may be only a fragment of its pathway.

1. UTP:D-Tagatose 6-phosphate 1-phosphotransferase, EC 2.7.1.11
   UTP + D-Tagatose 6-phosphate <=> UDP + H+ + D-Tagatose 1,6-biphosphate  (cytosol)
   Genes: 1423717_._3_._peg_._1859 or 1423717_._3_._peg_._1860

2. CTP:D-Tagatose 6-phosphate 1-phosphotransferase, EC 2.7.1.11
   CTP + D-Tagatose 6-phosphate <=> H+ + CDP + D-Tagatose 1,6-biphosphate  (cytosol)
   Genes: 1423717_._3_._peg_._1859 or 1423717_._3_._peg_._1860

3. ATP:D-tagatose-6-phosphate 1-phosphotransferase, EC 2.7.1.11, 2.7.1.144, 2.7.1.56
   ATP + D-Tagatose 6-phosphate <=> ADP + H+ + D-Tagatose 1,6-biphosphate  (cytosol)
   Genes: 1423717_._3_._peg_._1688 or 1423717_._3_._peg_._330 or (1423717_._3_._peg_._1859 or 1423717_._3_._peg_._1860) or 1423717_._3_._peg_._1226

4. ITP:D-Tagatose 6-phosphate 1-phosphotransferase, EC 2.7.1.11
   ITP + D-Tagatose 6-phosphate <=> H+ + IDP + D-Tagatose 1,6-biphosphate  (cytosol)
   Genes: 1423717_._3_._peg_._1859 or 1423717_._3_._peg_._1860

5. UDPglucose 4-epimerase, EC 5.1.3.2
   UDP-glucose <=> UDP-galactose  (cytosol)
   Genes: 1423717_._3_._peg_._710

6. UDP-D-galactopyranose furanomutase, EC 5.4.99.9
   UDP-galactose <=> UDP-D-galacto-1,4-furanose  (cytosol)
   Genes: 1423717_._3_._peg_._1011

7. UTP:alpha-D-galactose-1-phosphate uridylyltransferase, EC 2.7.7.10
   UTP + D-Galactose 1-phosphate <=> PPi + UDP-galactose  (cytosol)
   Genes: 1423717_._3_._peg_._1227 or 1423717_._3_._peg_._1751

8. a-galactosidase (stachyose), EC 3.2.1.22
   H2O + Stachyose => Galactose + Melitose  (cytosol)
   Genes: 1423717_._3_._peg_._1242

9. melibiose galactohydrolase, EC 3.2.1.22
   H2O + Melibiose <=> D-Glucose + Galactose  (cytosol)
   Genes: 1423717_._3_._peg_._1242

10. ATP:D-galactose 1-phosphotransferase, EC 2.7.1.6
   ATP + Galactose <=> ADP + H+ + D-Galactose 1-phosphate  (cytosol)
   Genes: 1423717_._3_._peg_._1226

11. Raffinose galactohydrolase, EC 3.2.1.22
   H2O + Melitose => Sucrose + Galactose  (cytosol)
   Genes: 1423717_._3_._peg_._1242

12. sucrose glucohydrolase, EC 3.2.1.10, 3.2.1.20, 3.2.1.48
   H2O + Sucrose => D-Glucose + D-Fructose  (cytosol)
   Genes: 1423717_._3_._peg_._1933

13. rxn03838, EC 3.2.1.22
   H2O + Manninotriose => Galactose + Melibiose  (cytosol)
   Genes: 1423717_._3_._peg_._1242